bin1.mdl (vicru93/Community-scale-metabolic-modelling-in-AD): Valine, leucine and isoleucine biosynthesis
Organism: an organism or community that the file does not name
14 reactions and 20 genes.
The model file names no subsystems; reactions are grouped by the subsystem or pathway that their identifiers have in BiGG, VMH, KEGG or MetaCyc, so a group may be only a fragment of its pathway.

- NADP + 2,3-Dihydroxy-3-methylvalerate <=> NADPH + H+ + (R)-3-Hydroxy-3-methyl-2-oxopentanoate in the cytosol. (R)-2,3-Dihydroxy-3-methylpentanoate:NADP+ oxidoreductase (isomerizing) (EC 1.1.1.86), encoded by bin1_IDBA_re-assembly_contigs.fa_assembly.RAST.CDS.1180 or (bin1_IDBA_re-assembly_contigs.fa_assembly.RAST.CDS.1180 and bin1_IDBA_re-assembly_contigs.fa_assembly.RAST.CDS.1180_mRNA).
- 2-Aceto-2-hydroxybutanoate <=> (R)-3-Hydroxy-3-methyl-2-oxopentanoate in the cytosol. (S)-2-Aceto-2-hydroxybutanoate:NADP+ oxidoreductase (isomerizing) (EC 5.4.99.3, 1.1.1.86), encoded by bin1_IDBA_re-assembly_contigs.fa_assembly.RAST.CDS.1180 or (bin1_IDBA_re-assembly_contigs.fa_assembly.RAST.CDS.1180 and bin1_IDBA_re-assembly_contigs.fa_assembly.RAST.CDS.1180_mRNA).
- 3-Isopropylmalate <=> H2O + 2-Isopropylmaleate in the cytosol. 3-Isopropylmalate hydro-lyase (EC 4.2.1.33), encoded by bin1_IDBA_re-assembly_contigs.fa_assembly.RAST.CDS.988_mRNA and bin1_IDBA_re-assembly_contigs.fa_assembly.RAST.CDS.988 and bin1_IDBA_re-assembly_contigs.fa_assembly.RAST.CDS.987_mRNA and bin1_IDBA_re-assembly_contigs.fa_assembly.RAST.CDS.987.
- 2-Isopropylmalate <=> H2O + 2-Isopropylmaleate in the cytosol. 2-Isopropylmalate hydro-lyase (EC 4.2.1.33), encoded by (bin1_IDBA_re-assembly_contigs.fa_assembly.RAST.CDS.987_mRNA and bin1_IDBA_re-assembly_contigs.fa_assembly.RAST.CDS.987) or (bin1_IDBA_re-assembly_contigs.fa_assembly.RAST.CDS.988_mRNA and bin1_IDBA_re-assembly_contigs.fa_assembly.RAST.CDS.988).
- NAD + 3-Isopropylmalate <=> NADH + H+ + 2-isopropyl-3-oxosuccinate in the cytosol. 3-Isopropylmalate:NAD+ oxidoreductase (EC 1.1.1.85), encoded by bin1_IDBA_re-assembly_contigs.fa_assembly.RAST.CDS.986 and bin1_IDBA_re-assembly_contigs.fa_assembly.RAST.CDS.986_mRNA.
- H+ + 2-isopropyl-3-oxosuccinate => CO2 + 4MOP in the cytosol. 2-Oxo-4-methyl-3-carboxypentanoate decarboxylation, no gene assigned.
- 2,3-Dihydroxy-3-methylvalerate => H2O + 3MOP in the cytosol. (R)-2,3-Dihydroxy-3-methylpentanoate hydro-lyase (EC 4.2.1.9), encoded by bin1_IDBA_re-assembly_contigs.fa_assembly.RAST.CDS.1181_mRNA and bin1_IDBA_re-assembly_contigs.fa_assembly.RAST.CDS.1181.
- NADH + CO2 + 2-Oxobutyrate <=> NAD + D-erythro-3-Methylmalate in the cytosol. (2R,3S)-3-methylmalate:NAD+ oxidoreductase (EC 1.1.1.85), encoded by bin1_IDBA_re-assembly_contigs.fa_assembly.RAST.CDS.986 and bin1_IDBA_re-assembly_contigs.fa_assembly.RAST.CDS.986_mRNA.
- NADP + 2,3-Dihydroxy-isovalerate <=> NADPH + H+ + 2-Oxo-3-hydroxyisovalerate in the cytosol. (R)-2,3-Dihydroxy-3-methylbutanoate:NADP+ oxidoreductase (isomerizing) (EC 1.1.1.86), encoded by bin1_IDBA_re-assembly_contigs.fa_assembly.RAST.CDS.1180 or (bin1_IDBA_re-assembly_contigs.fa_assembly.RAST.CDS.1180 and bin1_IDBA_re-assembly_contigs.fa_assembly.RAST.CDS.1180_mRNA).
- H2O + Pyruvate + Acetyl-CoA => CoA + H+ + D-Citramalate in the cytosol. rxn05109 (EC 2.3.1.182), encoded by bin1_IDBA_re-assembly_contigs.fa_assembly.RAST.CDS.985_mRNA and bin1_IDBA_re-assembly_contigs.fa_assembly.RAST.CDS.985.
- Pyruvate + H+ + 2-Oxobutyrate => CO2 + 2-Aceto-2-hydroxybutanoate in the cytosol. pyruvate:2-oxobutanoate acetaldehydetransferase (decarboxylating) (EC 2.2.1.6), encoded by bin1_IDBA_re-assembly_contigs.fa_assembly.RAST.CDS.1182 and bin1_IDBA_re-assembly_contigs.fa_assembly.RAST.CDS.654_mRNA and bin1_IDBA_re-assembly_contigs.fa_assembly.RAST.CDS.1182_mRNA and bin1_IDBA_re-assembly_contigs.fa_assembly.RAST.CDS.654 and bin1_IDBA_re-assembly_contigs.fa_assembly.RAST.CDS.653 and bin1_IDBA_re-assembly_contigs.fa_assembly.RAST.CDS.653_mRNA.
- 2 Pyruvate + H+ => CO2 + (2S)-2-hydroxy-2-methyl-3-oxobutanoate in the cytosol. pyruvate:pyruvate acetaldehydetransferase (decarboxylating) (EC 2.2.1.6, 4.1.3.18), encoded by bin1_IDBA_re-assembly_contigs.fa_assembly.RAST.CDS.1182 and bin1_IDBA_re-assembly_contigs.fa_assembly.RAST.CDS.654_mRNA and bin1_IDBA_re-assembly_contigs.fa_assembly.RAST.CDS.1182_mRNA and bin1_IDBA_re-assembly_contigs.fa_assembly.RAST.CDS.654 and bin1_IDBA_re-assembly_contigs.fa_assembly.RAST.CDS.653 and bin1_IDBA_re-assembly_contigs.fa_assembly.RAST.CDS.653_mRNA.
- (2R)-2,3-dihydroxy-3-methylbutanoate => H2O + 3-Methyl-2-oxobutanoate in the cytosol. (R)-2,3-Dihydroxy-3-methylbutanoate hydro-lyase (EC 4.2.1.9), encoded by bin1_IDBA_re-assembly_contigs.fa_assembly.RAST.CDS.1181_mRNA and bin1_IDBA_re-assembly_contigs.fa_assembly.RAST.CDS.1181.
- H2O + Acetyl-CoA + 3-Methyl-2-oxobutanoate => CoA + H+ + 2-Isopropylmalate in the cytosol. acetyl-CoA:3-methyl-2-oxobutanoate C-acetyltransferase (thioester-hydrolysing, carboxymethyl-forming) (EC 2.3.3.13, 4.1.3.12), encoded by bin1_IDBA_re-assembly_contigs.fa_assembly.RAST.CDS.677 and bin1_IDBA_re-assembly_contigs.fa_assembly.RAST.CDS.677_mRNA.

Genes: bin1_IDBA_re-assembly_contigs.fa_assembly.RAST.CDS.677, bin1_IDBA_re-assembly_contigs.fa_assembly.RAST.CDS.677_mRNA, bin1_IDBA_re-assembly_contigs.fa_assembly.RAST.CDS.1180, bin1_IDBA_re-assembly_contigs.fa_assembly.RAST.CDS.1180_mRNA, bin1_IDBA_re-assembly_contigs.fa_assembly.RAST.CDS.988_mRNA, bin1_IDBA_re-assembly_contigs.fa_assembly.RAST.CDS.988, bin1_IDBA_re-assembly_contigs.fa_assembly.RAST.CDS.987_mRNA, bin1_IDBA_re-assembly_contigs.fa_assembly.RAST.CDS.987, bin1_IDBA_re-assembly_contigs.fa_assembly.RAST.CDS.986, bin1_IDBA_re-assembly_contigs.fa_assembly.RAST.CDS.986_mRNA, bin1_IDBA_re-assembly_contigs.fa_assembly.RAST.CDS.1181_mRNA, bin1_IDBA_re-assembly_contigs.fa_assembly.RAST.CDS.1181, bin1_IDBA_re-assembly_contigs.fa_assembly.RAST.CDS.985_mRNA, bin1_IDBA_re-assembly_contigs.fa_assembly.RAST.CDS.985, bin1_IDBA_re-assembly_contigs.fa_assembly.RAST.CDS.1182, bin1_IDBA_re-assembly_contigs.fa_assembly.RAST.CDS.654_mRNA, bin1_IDBA_re-assembly_contigs.fa_assembly.RAST.CDS.1182_mRNA, bin1_IDBA_re-assembly_contigs.fa_assembly.RAST.CDS.654, bin1_IDBA_re-assembly_contigs.fa_assembly.RAST.CDS.653, bin1_IDBA_re-assembly_contigs.fa_assembly.RAST.CDS.653_mRNA